SRR9275321.asm1 (Gibbons-Lab/2021_microbiome_course_data): Lysine metabolism
Organism: an organism or community that the file does not name
4 reactions and 3 genes.
The model file names no subsystems; reactions are grouped by the subsystem or pathway that their identifiers have in BiGG, VMH, KEGG or MetaCyc, so a group may be only a fragment of its pathway.

- L 2 Aminoadipate 6 semialdehyde + H2O + Nicotinamide adenine dinucleotide → L 2 Aminoadipate + 2 H+ + Nicotinamide adenine dinucleotide - reduced in the cytosol. L-aminoadipate-semialdehyde dehydrogenase (NADH) (EC 1.2.1.31), no gene assigned. Rhea 12308, 12309; KEGG R03102; MetaNetX MNXR95158.
- 2 Oxoadipate + L-Glutamate ⇌ L 2 Aminoadipate + 2-Oxoglutarate in the cytosol. 2 aminoadipate transaminase (EC 2.6.1.39), encoded by k141_30_12 or k141_37_45. Rhea 12601, 12602; KEGG R01939; MetaNetX MNXR95160.
- ATP + Coenzyme A + Glutarate → ADP + Glutaryl-CoA mitochondria + Phosphate in the cytosol. Glutaryl-CoA synthetase (EC 6.2.1.6), encoded by k141_37_71. Rhea 14169, 14170; KEGG R02402; MetaNetX MNXR100212.
- S-Glutaryldihydrolipoamide + Coenzyme A ⇌ Dihydrolipoamide + Glutaryl-CoA mitochondria in the cytosol. Glutaryl CoAdihydrolipoamide S succinyltransferase (EC 2.3.1.61), no gene assigned. MetaNetX MNXR100213.

Genes: k141_30_12, k141_37_45, k141_37_71